Reactions with no subsystem in an organism or community that the file does not name (part 10 of 14)
Subsystem of pairedModel_I3M17_Kbase.sbml_C1R06_Kbase (ashi198/FBA_analysis), a genome-scale metabolic model of an organism or community that the file does not name. It holds 1990 reactions.

1293. L Aspartate 2 oxoglutarate aminotransferase (C1R06_Kbase.sbml_R_rxn00260_c0)
   2 Oxoglutarate + L Aspartate ⇌ L Glutamate + Oxaloacetate  (cytosol_0)
   Note: PROTEIN_ASSOCIATION:((C1R06.fsa_assembly.RAST.CDS.2387 or C1R06.fsa_assembly.RAST.CDS.3053 or C1R06.fsa_assembly.RAST.CDS.225 or C1R06.fsa_assembly.RAST.CDS.441 or C1R06.fsa_assembly.RAST.CDS.3126 or C1R06.fsa_assembly.RAST.CDS.3084 or C1R06.fsa_assembly.RAST.CDS.3685 or C1R06.fsa_assembly.RAST.CDS.472) or C1R06.fsa_assembly.RAST.CDS.1354)

1294. chorismate L glutamine aminotransferase (C1R06_Kbase.sbml_R_rxn01257_c0)
   L Glutamine + Chorismate ⇌ L Glutamate + ADC  (cytosol_0)
   Note: PROTEIN_ASSOCIATION:(C1R06.fsa_assembly.RAST.CDS.1275 or C1R06.fsa_assembly.RAST.CDS.2702)

1295. L Valine 2 oxoglutarate aminotransferase (C1R06_Kbase.sbml_R_rxn00903_c0)
   2 Oxoglutarate + L Valine ⇌ L Glutamate + 3 Methyl 2 oxobutanoate  (cytosol_0)
   Note: PROTEIN_ASSOCIATION:C1R06.fsa_assembly.RAST.CDS.1004

1296. L Glutamate NADP plus oxidoreductase transaminating (C1R06_Kbase.sbml_R_rxn00085_c0)
   2 L Glutamate + NADP ⇌ H plus + NADPH + 2 Oxoglutarate + L Glutamine  (cytosol_0)
   Note: PROTEIN_ASSOCIATION:((C1R06.fsa_assembly.RAST.CDS.1779 or C1R06.fsa_assembly.RAST.CDS.1533 or C1R06.fsa_assembly.RAST.CDS.2054 or C1R06.fsa_assembly.RAST.CDS.2896 or C1R06.fsa_assembly.RAST.CDS.1789 or C1R06.fsa_assembly.RAST.CDS.2008) and C1R06.fsa_assembly.RAST.CDS.2009)

1297. 3 Phosphoserine 2 oxoglutarate aminotransferase (C1R06_Kbase.sbml_R_rxn02914_c0)
   2 Oxoglutarate + phosphoserine ⇌ L Glutamate + 3 Phosphonooxypyruvate  (cytosol_0)
   Note: PROTEIN_ASSOCIATION:C1R06.fsa_assembly.RAST.CDS.1352

1298. glutamate racemase (C1R06_Kbase.sbml_R_rxn00193_c0)
   L Glutamate ⇌ D Glutamate  (cytosol_0)
   Note: PROTEIN_ASSOCIATION:C1R06.fsa_assembly.RAST.CDS.3703

1299. UDP N acetylmuramoyl L alanine D glutamate ligaseADP forming (C1R06_Kbase.sbml_R_rxn02008_c0)
   ATP + D Glutamate + UDP N acetylmuramoyl L alanine → H plus + ADP + Phosphate + UDP N acetylmuramoyl L alanyl D glutamate  (cytosol_0)
   Note: PROTEIN_ASSOCIATION:C1R06.fsa_assembly.RAST.CDS.1428

1300. Lysophospholipase L1 2 acylglycerophosphoglycerol n C12 0 periplasm (C1R06_Kbase.sbml_R_rxn08810_c0)
   H2O + 1 Acyl sn glycero 3 phosphoglycerol dodecanoyl ⇌ H plus + ddca + Glycerophosphoglycerol  (cytosol_0)
   Note: PROTEIN_ASSOCIATION:C1R06.fsa_assembly.RAST.CDS.1981

1301. Lysophospholipase L2 2 acylglycerophosphotidate n C14 0 (C1R06_Kbase.sbml_R_rxn08818_c0)
   H2O + 2 tetradecanoyl sn glycerol 3 phosphate ⇌ 2 H plus + Glycerol 3 phosphate + Myristic acid  (cytosol_0)
   Note: PROTEIN_ASSOCIATION:C1R06.fsa_assembly.RAST.CDS.1981

1302. 3 Hydroxybutanoate NAD plus oxidoreductase (C1R06_Kbase.sbml_R_rxn00992_c0)
   NAD + R 3 Hydroxybutanoate ⇌ H plus + NADH + Acetoacetate  (cytosol_0)
   Note: PROTEIN_ASSOCIATION:C1R06.fsa_assembly.RAST.CDS.3140

1303. ATP dUMP phosphotransferase (C1R06_Kbase.sbml_R_rxn01517_c0)
   H plus + ATP + dUMP ⇌ ADP + dUDP  (cytosol_0)
   Note: PROTEIN_ASSOCIATION:C1R06.fsa_assembly.RAST.CDS.2998

1304. ribonucleoside diphosphate reductase UDP glutaredoxin (C1R06_Kbase.sbml_R_rxn09234_c0)
   UDP + glutaredoxin reduced ⇌ H2O + glutaredoxin oxidized + dUDP  (cytosol_0)
   Note: PROTEIN_ASSOCIATION:(C1R06.fsa_assembly.RAST.CDS.1372 or C1R06.fsa_assembly.RAST.CDS.2792)

1305. ribonucleoside diphosphate reductase GDP glutaredoxin (C1R06_Kbase.sbml_R_rxn09232_c0)
   GDP + glutaredoxin reduced ⇌ H2O + glutaredoxin oxidized + dGDP  (cytosol_0)
   Note: PROTEIN_ASSOCIATION:C1R06.fsa_assembly.RAST.CDS.1372

1306. Hg NADP plus oxidoreductase (C1R06_Kbase.sbml_R_rxn02021_c0)
   NADP + Hg ⇌ H plus + NADPH + Hg2 plus  (cytosol_0)
   Note: PROTEIN_ASSOCIATION:C1R06.fsa_assembly.RAST.CDS.2927

1307. malonate carboxy lyase biotin independentbiotin dependent (C1R06_Kbase.sbml_R_rxn12206_c0)
   H plus + Malonate → CO2 + Acetate  (cytosol_0)
   Note: PROTEIN_ASSOCIATION:(C1R06.fsa_assembly.RAST.CDS.891 or C1R06.fsa_assembly.RAST.CDS.894 or C1R06.fsa_assembly.RAST.CDS.896 or C1R06.fsa_assembly.RAST.CDS.893 or C1R06.fsa_assembly.RAST.CDS.895)

1308. D Gluconate acceptor 2 oxidoreductase (C1R06_Kbase.sbml_R_rxn01279_c0)
   H plus + FAD + GLCN ⇌ FADH2 + 2 Dehydro D gluconate  (cytosol_0)
   Note: PROTEIN_ASSOCIATION:(C1R06.fsa_assembly.RAST.CDS.2056 or C1R06.fsa_assembly.RAST.CDS.2055)

1309. glutathione NADP plus oxidoreductase (C1R06_Kbase.sbml_R_rxn00086_c0)
   2 GSH + NADP ⇌ H plus + NADPH + Oxidized glutathione  (cytosol_0)
   Note: PROTEIN_ASSOCIATION:C1R06.fsa_assembly.RAST.CDS.677

1310. Glycerophosphodiester phosphodiesterase Glycerophosphoserine (C1R06_Kbase.sbml_R_rxn08668_c0)
   H2O + Glycerophosphoserine ⇌ H plus + L Serine + Glycerol 3 phosphate  (cytosol_0)
   Note: PROTEIN_ASSOCIATION:C1R06.fsa_assembly.RAST.CDS.2488

1311. isohexadecanoyl CDPdiacylglycerol serine O phosphatidyltransferase (C1R06_Kbase.sbml_R_rxn10231_c0)
   L Serine + CDP 1 2 diisohexadecanoylglycerol → 2 H plus + CMP + Diisohexadecanoylphosphatidylserine  (cytosol_0)
   Note: PROTEIN_ASSOCIATION:C1R06.fsa_assembly.RAST.CDS.3254

1312. glycerol 3 phosphate acyltransferase C14 1 (C1R06_Kbase.sbml_R_rxn08548_c0)
   2 H plus + Glycerol 3 phosphate + Tetradecenoyl ACP → ACP + 1 tetradec 7 enoyl sn glycerol 3 phosphate  (cytosol_0)
   Note: PROTEIN_ASSOCIATION:(C1R06.fsa_assembly.RAST.CDS.2994 or C1R06.fsa_assembly.RAST.CDS.3884 or C1R06.fsa_assembly.RAST.CDS.3883)

1313. acyl acyl carrier protein synthetase n C10 0 (C1R06_Kbase.sbml_R_rxn08021_c0)
   ATP + ACP + Decanoate → PPi + H plus + AMP + Decanoyl ACP  (cytosol_0)
   Note: PROTEIN_ASSOCIATION:((C1R06.fsa_assembly.RAST.CDS.3884 or C1R06.fsa_assembly.RAST.CDS.3883 or C1R06.fsa_assembly.RAST.CDS.2994) or C1R06.fsa_assembly.RAST.CDS.496 or C1R06.fsa_assembly.RAST.CDS.496)

1314. 3 octaprenyl 4 hydroxybenzoate carboxy lyase (C1R06_Kbase.sbml_R_rxn03393_c0)
   H plus + 3 Octaprenyl 4 hydroxybenzoate → CO2 + 2 Octaprenylphenol  (cytosol_0)
   Note: PROTEIN_ASSOCIATION:C1R06.fsa_assembly.RAST.CDS.3515

1315. R04987 (C1R06_Kbase.sbml_R_rxn03394_c0)
   H plus + NADPH + O2 + 2 Octaprenylphenol → H2O + NADP + 2 Octaprenyl 6 hydroxyphenol  (cytosol_0)
   Note: PROTEIN_ASSOCIATION:C1R06.fsa_assembly.RAST.CDS.3534

1316. 4 Carboxymuconolactone carboxy lyase (C1R06_Kbase.sbml_R_rxn02483_c0)
   H plus + 4 Carboxymuconolactone → CO2 + 3 oxoadipate enol lactone  (cytosol_0)
   Note: PROTEIN_ASSOCIATION:(C1R06.fsa_assembly.RAST.CDS.3833 or C1R06.fsa_assembly.RAST.CDS.2363)

1317. 4 carboxymethylbut 3 en 4 olide enol lactonohydrolase (C1R06_Kbase.sbml_R_rxn02144_c0)
   H2O + 3 oxoadipate enol lactone → H plus + 3 Oxoadipate  (cytosol_0)
   Note: PROTEIN_ASSOCIATION:(C1R06.fsa_assembly.RAST.CDS.2377 or C1R06.fsa_assembly.RAST.CDS.2360)

1318. IMP NAD plus oxidoreductase (C1R06_Kbase.sbml_R_rxn00834_c0)
   IMP + H2O + NAD ⇌ H plus + NADH + XMP  (cytosol_0)
   Note: PROTEIN_ASSOCIATION:C1R06.fsa_assembly.RAST.CDS.1310

1319. ATP R 5 phosphomevalonate phosphotransferase (C1R06_Kbase.sbml_R_rxn02322_c0)
   H plus + ATP + 5 phosphomevalonate → ADP + 5 diphosphomevalonate  (cytosol_0)
   Note: PROTEIN_ASSOCIATION:C1R06.fsa_assembly.RAST.CDS.3817

1320. ATP R 5 diphosphomevalonate carboxy lyase adding ATP isopentenyl diphosphate forming (C1R06_Kbase.sbml_R_rxn00829_c0)
   ATP + 5 diphosphomevalonate → ADP + Phosphate + CO2 + Isopentenyldiphosphate  (cytosol_0)
   Note: PROTEIN_ASSOCIATION:C1R06.fsa_assembly.RAST.CDS.3816

1321. R05612 (C1R06_Kbase.sbml_R_rxn03891_c0)
   Isopentenyldiphosphate + all trans Hexaprenyl diphosphate → PPi + H plus + all trans Heptaprenyl diphosphate  (cytosol_0)
   Note: PROTEIN_ASSOCIATION:C1R06.fsa_assembly.RAST.CDS.177

1322. 1 Deoxy D xylulose 5 phosphate pyruvate lyase carboxylating (C1R06_Kbase.sbml_R_rxn03909_c0)
   H plus + Pyruvate + Glyceraldehyde3 phosphate → CO2 + 1 deoxy D xylulose5 phosphate  (cytosol_0)
   Note: PROTEIN_ASSOCIATION:C1R06.fsa_assembly.RAST.CDS.2030

1323. pyridoxine 5 phosphate synthase (C1R06_Kbase.sbml_R_rxn04070_c0)
   1 deoxy D xylulose5 phosphate + 3 Amino 2 oxopropyl phosphate → H plus + Phosphate + 2 H2O + Pyridoxine phosphate  (cytosol_0)
   Note: PROTEIN_ASSOCIATION:C1R06.fsa_assembly.RAST.CDS.3934

1324. 3 Phospho D glycerate NAD plus 2 oxidoreductase (C1R06_Kbase.sbml_R_rxn01101_c0)
   NAD + 3 Phosphoglycerate ⇌ H plus + NADH + 3 Phosphonooxypyruvate  (cytosol_0)
   Note: PROTEIN_ASSOCIATION:(C1R06.fsa_assembly.RAST.CDS.1982 or C1R06.fsa_assembly.RAST.CDS.2909 or C1R06.fsa_assembly.RAST.CDS.2110 or C1R06.fsa_assembly.RAST.CDS.2825 or C1R06.fsa_assembly.RAST.CDS.1780)

1325. anteisoheptadecanoyl phosphatidylserine decarboxylase (C1R06_Kbase.sbml_R_rxn10233_c0)
   2 H plus + Dianteisoheptadecanoylphosphatidylserine → CO2 + Dianteisoheptadecanoylphosphatidylethanolamine  (cytosol_0)
   Note: PROTEIN_ASSOCIATION:C1R06.fsa_assembly.RAST.CDS.3644

1326. CMP 3 deoxy D manno oct 2 ulosonate KDO lipid IVA 3 deoxy D manno oct 2 ulosonate transferase (C1R06_Kbase.sbml_R_rxn03439_c0)
   CMP KDO + KDO lipid IVA ⇌ H plus + CMP + kdo2 lipid iva  (cytosol_0)
   Note: PROTEIN_ASSOCIATION:C1R06.fsa_assembly.RAST.CDS.1913

1327. Lysophospholipase L1 2 acylglycerophosphoethanolamine n C18 0 periplasm (C1R06_Kbase.sbml_R_rxn08808_c0)
   H plus + H2O + L 2 Lysophosphatidylethanolamine → Glycerophosphoethanolamine + ocdca  (cytosol_0)
   Note: PROTEIN_ASSOCIATION:C1R06.fsa_assembly.RAST.CDS.1981

1328. sn Glycero 3 phosphoethanolamine glycerophosphohydrolase (C1R06_Kbase.sbml_R_rxn01073_c0)
   H2O + Glycerophosphoethanolamine → H plus + Glycerol 3 phosphate + Aminoethanol  (cytosol_0)
   Note: PROTEIN_ASSOCIATION:C1R06.fsa_assembly.RAST.CDS.2488

1329. L aspartate 1 carboxy lyase beta alanine forming (C1R06_Kbase.sbml_R_rxn00346_c0)
   H plus + L Aspartate → CO2 + beta Alanine  (cytosol_0)
   Note: PROTEIN_ASSOCIATION:C1R06.fsa_assembly.RAST.CDS.582

1330. 3 aminopropanal NAD plus oxidoreductase (C1R06_Kbase.sbml_R_rxn00653_c0)
   2 H plus + NADH + beta Alanine ⇌ H2O + NAD + 3 Aminopropanal  (cytosol_0)
   Note: PROTEIN_ASSOCIATION:(C1R06.fsa_assembly.RAST.CDS.3133 or C1R06.fsa_assembly.RAST.CDS.3074 or C1R06.fsa_assembly.RAST.CDS.229 or C1R06.fsa_assembly.RAST.CDS.1702 or C1R06.fsa_assembly.RAST.CDS.1530 or C1R06.fsa_assembly.RAST.CDS.2120 or C1R06.fsa_assembly.RAST.CDS.1504 or C1R06.fsa_assembly.RAST.CDS.2922 or C1R06.fsa_assembly.RAST.CDS.2357)

1331. Pantoate beta alanine ligase AMP forming (C1R06_Kbase.sbml_R_rxn01791_c0)
   ATP + beta Alanine + Pantoate → PPi + 2 H plus + AMP + PAN  (cytosol_0)
   Note: PROTEIN_ASSOCIATION:C1R06.fsa_assembly.RAST.CDS.3200

1332. Hexadecanoyl acyl carrier protein malonyl CoA C acyltransferasedecarboxylating oxoacyl and enoyl reducing (C1R06_Kbase.sbml_R_rxn05328_c0)
   H plus + NADH + 2E Hexadecenoyl acp → NAD + hexadecanoyl acp  (cytosol_0)
   Note: PROTEIN_ASSOCIATION:C1R06.fsa_assembly.RAST.CDS.808

1333. 3 Oxooctodecanoyl ACP malonyl acyl carrier protein C acyltransferase decarboxylating (C1R06_Kbase.sbml_R_rxn05460_c0)
   Malonyl acyl carrierprotein + hexadecanoyl acp → CO2 + ACP + 3 Oxooctodecanoyl ACP  (cytosol_0)
   Note: PROTEIN_ASSOCIATION:(C1R06.fsa_assembly.RAST.CDS.3873 or C1R06.fsa_assembly.RAST.CDS.3886 or C1R06.fsa_assembly.RAST.CDS.179 or (C1R06.fsa_assembly.RAST.CDS.2995 or C1R06.fsa_assembly.RAST.CDS.1139))

1334. 3 oxo glutaryl acp methyl ester synthase (C1R06_Kbase.sbml_R_rxn47768_c0)
   Malonyl acyl carrierprotein + Malonyl acp methyl ester ⇌ CO2 + ACP + 3 Ketoglutaryl ACP methyl ester  (cytosol_0)
   Note: PROTEIN_ASSOCIATION:(C1R06.fsa_assembly.RAST.CDS.3873 or C1R06.fsa_assembly.RAST.CDS.3886 or C1R06.fsa_assembly.RAST.CDS.179 or C1R06.fsa_assembly.RAST.CDS.3870 or (C1R06.fsa_assembly.RAST.CDS.1139 or C1R06.fsa_assembly.RAST.CDS.2995))

1335. octanoyl GcvH transferase (C1R06_Kbase.sbml_R_rxn23336_c0)
   Octanoyl ACP + Gcv H ⇌ H plus + ACP + Octanoylated Gcv H  (cytosol_0)
   Note: PROTEIN_ASSOCIATION:C1R06.fsa_assembly.RAST.CDS.3976

1336. Tetradecanoyl acyl carrier protein malonyl CoA C acyltransferasedecarboxylating oxoacyl and enoyl reducing (C1R06_Kbase.sbml_R_rxn05323_c0)
   2 H plus + NADH + 2E Tetradecenoyl acp → NAD + Myristoyl ACP  (cytosol_0)
   Note: PROTEIN_ASSOCIATION:C1R06.fsa_assembly.RAST.CDS.808

1337. Tetradecanoyl acyl carrier protein malonyl acyl carrier protein C acyltransferase decarboxylating (C1R06_Kbase.sbml_R_rxn05344_c0)
   Myristoyl ACP + Malonyl acyl carrierprotein → CO2 + ACP + 3 oxohexadecanoyl acp  (cytosol_0)
   Note: PROTEIN_ASSOCIATION:(C1R06.fsa_assembly.RAST.CDS.179 or C1R06.fsa_assembly.RAST.CDS.3873 or C1R06.fsa_assembly.RAST.CDS.3886 or C1R06.fsa_assembly.RAST.CDS.3870 or (C1R06.fsa_assembly.RAST.CDS.1139 or C1R06.fsa_assembly.RAST.CDS.2995))

1338. 3R 3 Hydroxypalmitoyl acyl carrier protein NADP plus oxidoreductase (C1R06_Kbase.sbml_R_rxn05336_c0)
   NADP + R 3 hydroxypalmitoyl acyl carrierprotein ⇌ NADPH + 3 oxohexadecanoyl acp  (cytosol_0)
   Note: PROTEIN_ASSOCIATION:(C1R06.fsa_assembly.RAST.CDS.2993 or C1R06.fsa_assembly.RAST.CDS.3871)

1339. R05075 (C1R06_Kbase.sbml_R_rxn06848_c0)
   Myristoyl ACP + Lauroyl KDO2 lipid IVA → ACP + kdo2 lipid a  (cytosol_0)
   Note: PROTEIN_ASSOCIATION:Unknown

1340. Lysophospholipase L1 2 acylglycerophosphoethanolamine n C14 1 periplasm (C1R06_Kbase.sbml_R_rxn08805_c0)
   H2O + 1 Acyl sn glycero 3 phosphoethanolamine tetradec 7 enoyl ⇌ H plus + Glycerophosphoethanolamine + tetradecenoate  (cytosol_0)
   Note: PROTEIN_ASSOCIATION:C1R06.fsa_assembly.RAST.CDS.1981

1341. Pantoate NADP plus 2 oxidoreductase (C1R06_Kbase.sbml_R_rxn01790_c0)
   NADP + Pantoate ⇌ H plus + NADPH + 2 Dehydropantoate  (cytosol_0)
   Note: PROTEIN_ASSOCIATION:(C1R06.fsa_assembly.RAST.CDS.3893 or C1R06.fsa_assembly.RAST.CDS.2446 or C1R06.fsa_assembly.RAST.CDS.2553)

1342. S Adenosyl L methionine uroporphyrin III C methyltransferase (C1R06_Kbase.sbml_R_rxn02056_c0)
   2 H plus + Siroheme ⇌ Sirohydrochlorin + Fe2 plus  (cytosol_0)
   Note: PROTEIN_ASSOCIATION:C1R06.fsa_assembly.RAST.CDS.1629

1343. Fe2 plus NAD plus oxidoreductase (C1R06_Kbase.sbml_R_rxn00068_c0)
   H plus + NAD + 2 Fe2 plus ⇌ NADH + 2 fe3  (cytosol_0)
   Note: PROTEIN_ASSOCIATION:Unknown

1344. L threonine NAD plus oxidoreductase (C1R06_Kbase.sbml_R_rxn01068_c0)
   NAD + L Threonine ⇌ H plus + NADH + L 2 Amino acetoacetate  (cytosol_0)
   Note: PROTEIN_ASSOCIATION:C1R06.fsa_assembly.RAST.CDS.2074

1345. S 3 hydroxydodecanoyl CoA NAD plus oxidoreductase (C1R06_Kbase.sbml_R_rxn03242_c0)
   NAD + S 3 Hydroxydodecanoyl CoA ⇌ H plus + NADH + 3 Oxododecanoyl CoA  (cytosol_0)
   Note: PROTEIN_ASSOCIATION:C1R06.fsa_assembly.RAST.CDS.337

1346. Phosphatidylserine decarboxylase n C14 1 (C1R06_Kbase.sbml_R_rxn09199_c0)
   2 H plus + phosphatidylserine ditetradec 7 enoyl → CO2 + phosphatidylethanolamine ditetradec 7 enoyl  (cytosol_0)
   Note: PROTEIN_ASSOCIATION:C1R06.fsa_assembly.RAST.CDS.3644

1347. dTDP 6 deoxy L mannose NADP plus 4 oxidoreductase (C1R06_Kbase.sbml_R_rxn02003_c0)
   NADP + dTDP rhamnose ⇌ H plus + NADPH + dTDP 4 oxo L rhamnose  (cytosol_0)
   Note: PROTEIN_ASSOCIATION:C1R06.fsa_assembly.RAST.CDS.185

1348. Lysophospholipase L1 2 acylglycerophosphoglycerol n C14 0 periplasm (C1R06_Kbase.sbml_R_rxn08811_c0)
   H2O + 1 Acyl sn glycero 3 phosphoglycerol tetradecanoyl ⇌ H plus + Glycerophosphoglycerol + Myristic acid  (cytosol_0)
   Note: PROTEIN_ASSOCIATION:C1R06.fsa_assembly.RAST.CDS.1981

1349. 3 Ureidoisobutyrate amidohydrolase (C1R06_Kbase.sbml_R_rxn03188_c0)
   2 H plus + H2O + 3 Ureidoisobutyrate → CO2 + NH3 + 3 Aminoisobutanoate  (cytosol_0)
   Note: PROTEIN_ASSOCIATION:(C1R06.fsa_assembly.RAST.CDS.2910 or C1R06.fsa_assembly.RAST.CDS.1766)

1350. dihydrofolate NADP plus oxidoreductase (C1R06_Kbase.sbml_R_rxn01602_c0)
   NADP + Dihydrofolate ⇌ H plus + NADPH + Folate  (cytosol_0)
   Note: PROTEIN_ASSOCIATION:(C1R06.fsa_assembly.RAST.CDS.1244 or C1R06.fsa_assembly.RAST.CDS.3547)

1351. 2 3 Dihydroxy 3 methylbutanoate NADP plus oxidoreductase isomerizing (C1R06_Kbase.sbml_R_rxn03068_c0)
   NADP + 2 3 Dihydroxy isovalerate ⇌ H plus + NADPH + 2 Oxo 3 hydroxyisovalerate  (cytosol_0)
   Note: PROTEIN_ASSOCIATION:C1R06.fsa_assembly.RAST.CDS.2309

1352. methionyl aminopeptidase (C1R06_Kbase.sbml_R_rxn12636_c0)
   H plus + H2O + met L ala L ⇌ L Alanine + L Methionine  (cytosol_0)
   Note: PROTEIN_ASSOCIATION:(C1R06.fsa_assembly.RAST.CDS.1130 or C1R06.fsa_assembly.RAST.CDS.3662 or (C1R06.fsa_assembly.RAST.CDS.3952 or C1R06.fsa_assembly.RAST.CDS.3770) or C1R06.fsa_assembly.RAST.CDS.2761)

1353. RXN0 6975c (C1R06_Kbase.sbml_R_rxn12633_c0)
   H2O + ala L asp L ⇌ L Aspartate + L Alanine  (cytosol_0)
   Note: PROTEIN_ASSOCIATION:(C1R06.fsa_assembly.RAST.CDS.1130 or C1R06.fsa_assembly.RAST.CDS.3662 or (C1R06.fsa_assembly.RAST.CDS.3952 or C1R06.fsa_assembly.RAST.CDS.3770) or C1R06.fsa_assembly.RAST.CDS.2761)

1354. alanine racemase (C1R06_Kbase.sbml_R_rxn00283_c0)
   L Alanine ⇌ D Alanine  (cytosol_0)
   Note: PROTEIN_ASSOCIATION:(C1R06.fsa_assembly.RAST.CDS.2216 or C1R06.fsa_assembly.RAST.CDS.3670)

1355. murein D D carboxypeptidase murein5p4p periplasm (C1R06_Kbase.sbml_R_rxn08893_c0)
   H2O + two linked disacharide pentapeptide and tetrapeptide murein units uncrosslinked middle of chain ⇌ two linked disacharide tetrapeptide murein units uncrosslinked middle of chain + D Alanine  (cytosol_0)
   Note: PROTEIN_ASSOCIATION:C1R06.fsa_assembly.RAST.CDS.3973

1356. D alanine D alanine ligase ADP forming (C1R06_Kbase.sbml_R_rxn00851_c0)
   ATP + 2 D Alanine → H plus + ADP + Phosphate + Ala  (cytosol_0)
   Note: PROTEIN_ASSOCIATION:C1R06.fsa_assembly.RAST.CDS.1424

1357. Cyanate C N lyase (C1R06_Kbase.sbml_R_rxn02529_c0)
   H plus + H2CO3 + Cyanate ⇌ CO2 + Carbamate  (cytosol_0)
   Note: PROTEIN_ASSOCIATION:(C1R06.fsa_assembly.RAST.CDS.2188 or C1R06.fsa_assembly.RAST.CDS.843)

1358. glycerol 3 phosphate acyltransferase C16 0 (C1R06_Kbase.sbml_R_rxn08549_c0)
   2 H plus + Glycerol 3 phosphate + Palmitoyl ACP → ACP + 1 hexadecanoyl sn glycerol 3 phosphate  (cytosol_0)
   Note: PROTEIN_ASSOCIATION:(C1R06.fsa_assembly.RAST.CDS.3884 or C1R06.fsa_assembly.RAST.CDS.3883 or C1R06.fsa_assembly.RAST.CDS.2994)

1359. Phosphatidylserine decarboxylase n C18 1 (C1R06_Kbase.sbml_R_rxn09203_c0)
   2 H plus + phosphatidylserine dioctadec 11 enoyl → CO2 + phosphatidylethanolamine dioctadec 11 enoyl  (cytosol_0)
   Note: PROTEIN_ASSOCIATION:C1R06.fsa_assembly.RAST.CDS.3644

1360. Guanine aminohydrolase (C1R06_Kbase.sbml_R_rxn01225_c0)
   H plus + H2O + Guanine → NH3 + XAN  (cytosol_0)
   Note: PROTEIN_ASSOCIATION:(C1R06.fsa_assembly.RAST.CDS.1555 or C1R06.fsa_assembly.RAST.CDS.1559)

1361. xanthine NAD plus oxidoreductase (C1R06_Kbase.sbml_R_rxn01522_c0)
   H2O + NAD + XAN → H plus + NADH + Urate  (cytosol_0)
   Note: PROTEIN_ASSOCIATION:(C1R06.fsa_assembly.RAST.CDS.1557 and C1R06.fsa_assembly.RAST.CDS.1556 and C1R06.fsa_assembly.RAST.CDS.1556)

1362. Uroporphyrinogen III carboxy lyase (C1R06_Kbase.sbml_R_rxn02288_c0)
   4 H plus + UroporphyrinogenIII → 4 CO2 + CoproporphyrinogenIII  (cytosol_0)
   Note: PROTEIN_ASSOCIATION:C1R06.fsa_assembly.RAST.CDS.2010

1363. coproporphyrinogen III S adenosyl L methionine oxidoreductasedecarboxylating (C1R06_Kbase.sbml_R_rxn04704_c0)
   2 S Adenosyl L methionine + CoproporphyrinogenIII → 2 CO2 + 2 L Methionine + ProtoporphyrinogenIX + 2 5 Deoxyadenosine  (cytosol_0)
   Note: PROTEIN_ASSOCIATION:C1R06.fsa_assembly.RAST.CDS.667

1364. L methionine oxidized thioredoxin S oxidoreductase (C1R06_Kbase.sbml_R_rxn06077_c0)
   H2O + trdox + L Methionine ⇌ trdrd + L Methionine S oxide  (cytosol_0)
   Note: PROTEIN_ASSOCIATION:(C1R06.fsa_assembly.RAST.CDS.99 or C1R06.fsa_assembly.RAST.CDS.2441)

1365. O acetyl L homoserine acetate lyase L homocysteine forming (C1R06_Kbase.sbml_R_rxn06078_c0)
   H2S2O3 + trdrd + O Acetyl L homoserine → H plus + Acetate + Homocysteine + Sulfite + trdox  (cytosol_0)
   Note: PROTEIN_ASSOCIATION:(C1R06.fsa_assembly.RAST.CDS.2012 or C1R06.fsa_assembly.RAST.CDS.710)

1366. Succinyl CoA acetyl CoA C acyltransferase (C1R06_Kbase.sbml_R_rxn00598_c0)
   5 H plus + Acetyl CoA + Succinyl CoA → CoA + 3 Oxoadipyl CoA  (cytosol_0)
   Note: PROTEIN_ASSOCIATION:C1R06.fsa_assembly.RAST.CDS.1542

1367. Lysophospholipase L2 2 acylglycerophosphoethanolamine n C16 1 (C1R06_Kbase.sbml_R_rxn08842_c0)
   H2O + 2 Acyl sn glycero 3 phosphoethanolamine hexadec 9 enoyl ⇌ H plus + Glycerophosphoethanolamine + hexadecenoate  (cytosol_0)
   Note: PROTEIN_ASSOCIATION:C1R06.fsa_assembly.RAST.CDS.1981

1368. 5 oxopent 3 ene 1 2 5 tricarboxylate carboxy lyase (C1R06_Kbase.sbml_R_rxn03041_c0)
   H plus + 5 Carboxy 2 oxohept 3 enedioate → CO2 + 2 Hydroxyhepta 2 4 dienedioate  (cytosol_0)
   Note: PROTEIN_ASSOCIATION:(C1R06.fsa_assembly.RAST.CDS.788 or (C1R06.fsa_assembly.RAST.CDS.787 or C1R06.fsa_assembly.RAST.CDS.788))

1369. R04134 (C1R06_Kbase.sbml_R_rxn02885_c0)
   2 Hydroxyhepta 2 4 dienedioate → 2 Oxohept 3 enedioate  (cytosol_0)
   Note: PROTEIN_ASSOCIATION:(C1R06.fsa_assembly.RAST.CDS.788 or C1R06.fsa_assembly.RAST.CDS.787)

1370. Hexanoyl acyl carrier protein malonyl CoA C acyltransferasedecarboxylating oxoacyl and enoyl reducing (C1R06_Kbase.sbml_R_rxn05326_c0)
   H plus + NADH + 2E Hexenoyl acp → NAD + Hexanoyl ACP  (cytosol_0)
   Note: PROTEIN_ASSOCIATION:C1R06.fsa_assembly.RAST.CDS.808

1371. Hexanoyl CoA acceptor 2 3 oxidoreductase (C1R06_Kbase.sbml_R_rxn03251_c0)
   H plus + FAD + Hexanoyl CoA ⇌ FADH2 + 2E Hexenoyl CoA  (cytosol_0)
   Note: PROTEIN_ASSOCIATION:(C1R06.fsa_assembly.RAST.CDS.2637 or (C1R06.fsa_assembly.RAST.CDS.335 or C1R06.fsa_assembly.RAST.CDS.864) or C1R06.fsa_assembly.RAST.CDS.247)

1372. S Hydroxyhexanoyl CoA hydro lyase (C1R06_Kbase.sbml_R_rxn03250_c0)
   S Hydroxyhexanoyl CoA ⇌ H2O + 2E Hexenoyl CoA  (cytosol_0)
   Note: PROTEIN_ASSOCIATION:((C1R06.fsa_assembly.RAST.CDS.2973 or C1R06.fsa_assembly.RAST.CDS.814) or (C1R06.fsa_assembly.RAST.CDS.3057 or C1R06.fsa_assembly.RAST.CDS.309 or C1R06.fsa_assembly.RAST.CDS.246 or C1R06.fsa_assembly.RAST.CDS.2971 or C1R06.fsa_assembly.RAST.CDS.104 or C1R06.fsa_assembly.RAST.CDS.307 or C1R06.fsa_assembly.RAST.CDS.516 or C1R06.fsa_assembly.RAST.CDS.339 or C1R06.fsa_assembly.RAST.CDS.106 or C1R06.fsa_assembly.RAST.CDS.244))

1373. L Proline NAD plus 5 oxidoreductase (C1R06_Kbase.sbml_R_rxn00929_c0)
   NAD + L Proline ⇌ 2 H plus + NADH + 1 Pyrroline 5 carboxylate  (cytosol_0)
   Note: PROTEIN_ASSOCIATION:(C1R06.fsa_assembly.RAST.CDS.824 or C1R06.fsa_assembly.RAST.CDS.1939)

1374. Lysophospholipase L1 2 acylglycerophosphotidate n C16 1 periplasm (C1R06_Kbase.sbml_R_rxn08800_c0)
   H2O + 1 hexadec 9 enoyl sn glycerol 3 phosphate ⇌ 2 H plus + hexadecenoate + Glycerol 3 phosphate  (cytosol_0)
   Note: PROTEIN_ASSOCIATION:C1R06.fsa_assembly.RAST.CDS.1981

1375. 10 Formyltetrahydrofolate 5 phosphoribosylglycinamide formyltransferase (C1R06_Kbase.sbml_R_rxn03004_c0)
   10 Formyltetrahydrofolate + GAR ⇌ H plus + Tetrahydrofolate + N Formyl GAR  (cytosol_0)
   Note: PROTEIN_ASSOCIATION:C1R06.fsa_assembly.RAST.CDS.2611

1376. isoheptadecanoyl phosphatidylserine decarboxylase (C1R06_Kbase.sbml_R_rxn10232_c0)
   2 H plus + Diisoheptadecanoylphosphatidylserine → CO2 + Diisoheptadecanoylphosphatidylethanolamine  (cytosol_0)
   Note: PROTEIN_ASSOCIATION:C1R06.fsa_assembly.RAST.CDS.3644

1377. 3 Hydroxytetradecanoly acyl carrier protein UDP N acetyl glucosamine 3 O 3 hydroxytetradecanoyltransferase (C1R06_Kbase.sbml_R_rxn06729_c0)
   H plus + UDP N acetylglucosamine + HMA → ACP + UDP 3 O beta hydroxymyristoyl N acetylglucosamine  (cytosol_0)
   Note: PROTEIN_ASSOCIATION:(C1R06.fsa_assembly.RAST.CDS.1118 or (C1R06.fsa_assembly.RAST.CDS.3883 or C1R06.fsa_assembly.RAST.CDS.3884 or C1R06.fsa_assembly.RAST.CDS.2994))

1378. Deoxyadenosine aminohydrolase (C1R06_Kbase.sbml_R_rxn01858_c0)
   H plus + H2O + Deoxyadenosine → NH3 + Deoxyinosine  (cytosol_0)
   Note: PROTEIN_ASSOCIATION:C1R06.fsa_assembly.RAST.CDS.3890

1379. R08557 (C1R06_Kbase.sbml_R_rxn10770_c0)
   NAD + Choline ⇌ H plus + NADH + Betaine aldehyde  (cytosol_0)
   Note: PROTEIN_ASSOCIATION:(C1R06.fsa_assembly.RAST.CDS.1520 or (C1R06.fsa_assembly.RAST.CDS.271 or C1R06.fsa_assembly.RAST.CDS.1796 or C1R06.fsa_assembly.RAST.CDS.767 or C1R06.fsa_assembly.RAST.CDS.228 or C1R06.fsa_assembly.RAST.CDS.797 or C1R06.fsa_assembly.RAST.CDS.2694))

1380. 6 Carboxyhexanoyl CoA L alanine C carboxyhexanoyltransferase decarboxylating (C1R06_Kbase.sbml_R_rxn02297_c0)
   H plus + L Alanine + Pimeloyl CoA → CoA + CO2 + 8 Amino 7 oxononanoate  (cytosol_0)
   Note: PROTEIN_ASSOCIATION:C1R06.fsa_assembly.RAST.CDS.1298

1381. S 1 pyrroline 5 carboxylate NADP plus oxidoreductase (C1R06_Kbase.sbml_R_rxn00504_c0)
   2 H2O + NADP + 1 Pyrroline 5 carboxylate ⇌ H plus + L Glutamate + NADPH  (cytosol_0)
   Note: PROTEIN_ASSOCIATION:C1R06.fsa_assembly.RAST.CDS.1826

1382. 7 8 dihydropteroate L glutamate ligase ADP forming (C1R06_Kbase.sbml_R_rxn01603_c0)
   Dihydropteroate + ATP + L Glutamate → H plus + ADP + Phosphate + Dihydrofolate  (cytosol_0)
   Note: PROTEIN_ASSOCIATION:(C1R06.fsa_assembly.RAST.CDS.714 and C1R06.fsa_assembly.RAST.CDS.714)

1383. ATP GMP phosphotransferase (C1R06_Kbase.sbml_R_rxn00239_c0)
   H plus + ATP + GMP ⇌ ADP + GDP  (cytosol_0)
   Note: PROTEIN_ASSOCIATION:C1R06.fsa_assembly.RAST.CDS.3408

1384. N acetyl L glutamate 5 semialdehyde NADP plus 5 oxidoreductase phosphrylating (C1R06_Kbase.sbml_R_rxn02465_c0)
   H plus + NADPH + n acetylglutamyl phosphate → Phosphate + NADP + 2 Acetamido 5 oxopentanoate  (cytosol_0)
   Note: PROTEIN_ASSOCIATION:C1R06.fsa_assembly.RAST.CDS.3236

1385. Propane 1 3 diol NAD plus 1 oxidoreductase (C1R06_Kbase.sbml_R_rxn01710_c0)
   H plus + NADH + Propanal ⇌ NAD + Optal  (cytosol_0)
   Note: PROTEIN_ASSOCIATION:(C1R06.fsa_assembly.RAST.CDS.1796 or C1R06.fsa_assembly.RAST.CDS.271 or C1R06.fsa_assembly.RAST.CDS.797 or C1R06.fsa_assembly.RAST.CDS.2694 or C1R06.fsa_assembly.RAST.CDS.228 or C1R06.fsa_assembly.RAST.CDS.767)

1386. urea 1 carboxylate amidohydrolase (C1R06_Kbase.sbml_R_rxn00002_c0)
   3 H plus + H2O + Allophanate → 2 CO2 + 2 NH3  (cytosol_0)
   Note: PROTEIN_ASSOCIATION:(C1R06.fsa_assembly.RAST.CDS.412 and C1R06.fsa_assembly.RAST.CDS.413)

1387. 1 2 Carboxyphenylamino 1 deoxy D ribulose 5 phosphate carboxy lyasecyclizing (C1R06_Kbase.sbml_R_rxn02507_c0)
   H plus + 1 2 carboxyphenylamino 1 deoxyribulose 5 phosphate → H2O + CO2 + Indoleglycerol phosphate  (cytosol_0)
   Note: PROTEIN_ASSOCIATION:C1R06.fsa_assembly.RAST.CDS.1277

1388. 1S 2R 1 C indol 3 ylglycerol 3 phosphate D glyceraldehyde 3 phosphate lyase (C1R06_Kbase.sbml_R_rxn01682_c0)
   Indoleglycerol phosphate ⇌ Glyceraldehyde3 phosphate + indol  (cytosol_0)
   Note: PROTEIN_ASSOCIATION:(C1R06.fsa_assembly.RAST.CDS.717 and C1R06.fsa_assembly.RAST.CDS.716)

1389. sedoheptulose 7 phosphate D glyceraldehyde 3 phosphate glyceronetransferase (C1R06_Kbase.sbml_R_rxn01333_c0)
   Glyceraldehyde3 phosphate + Sedoheptulose7 phosphate ⇌ D fructose 6 phosphate + D Erythrose4 phosphate  (cytosol_0)
   Note: PROTEIN_ASSOCIATION:C1R06.fsa_assembly.RAST.CDS.3301

1390. ATP D fructose 6 phosphate 1 phosphotransferase (C1R06_Kbase.sbml_R_rxn00545_c0)
   ATP + D fructose 6 phosphate → H plus + ADP + D fructose 1 6 bisphosphate  (cytosol_0)
   Note: PROTEIN_ASSOCIATION:C1R06.fsa_assembly.RAST.CDS.1402

1391. pyruvate 2 oxobutanoate acetaldehydetransferase decarboxylating (C1R06_Kbase.sbml_R_rxn08043_c0)
   H plus + Pyruvate + 2 Oxobutyrate → CO2 + 2 Aceto 2 hydroxybutanoate  (cytosol_0)
   Note: PROTEIN_ASSOCIATION:(C1R06.fsa_assembly.RAST.CDS.3249 or C1R06.fsa_assembly.RAST.CDS.3248)

1392. 4 amino 2 methyl 5 phosphomethylpyrimidine synthetase (C1R06_Kbase.sbml_R_rxn08131_c0)
   H2O + NAD + AIR ⇌ 4 H plus + NADH + 2 Formate + 4 Amino 5 phosphomethyl 2 methylpyrimidine  (cytosol_0)
   Note: PROTEIN_ASSOCIATION:C1R06.fsa_assembly.RAST.CDS.1395

1393. glycinamide ribonucleotide transformylase (C1R06_Kbase.sbml_R_rxn04783_c0)
   ATP + Formate + GAR → H plus + ADP + Phosphate + N Formyl GAR  (cytosol_0)
   Note: PROTEIN_ASSOCIATION:C1R06.fsa_assembly.RAST.CDS.1271

1394. Lysophospholipase L1 2 acylglycerophosphoglycerol n C18 1 periplasm (C1R06_Kbase.sbml_R_rxn08816_c0)
   H2O + 1 Acyl sn glycero 3 phosphoglycerol octadec 11 enoyl ⇌ H plus + octadecenoate + Glycerophosphoglycerol  (cytosol_0)
   Note: PROTEIN_ASSOCIATION:C1R06.fsa_assembly.RAST.CDS.1981

1395. N R 4 Phosphopantothenoyl L cysteine carboxy lyase (C1R06_Kbase.sbml_R_rxn02341_c0)
   H plus + R 4 Phosphopantothenoyl L cysteine → CO2 + Phosphopantetheine  (cytosol_0)
   Note: PROTEIN_ASSOCIATION:C1R06.fsa_assembly.RAST.CDS.1385

1396. ATP pantetheine 4 phosphate adenylyltransferase (C1R06_Kbase.sbml_R_rxn02175_c0)
   ATP + Phosphopantetheine → PPi + Dephospho CoA  (cytosol_0)
   Note: PROTEIN_ASSOCIATION:C1R06.fsa_assembly.RAST.CDS.941

1397. ATP dephospho CoA 3 phosphotransferase (C1R06_Kbase.sbml_R_rxn00100_c0)
   ATP + Dephospho CoA → H plus + ADP + CoA  (cytosol_0)
   Note: PROTEIN_ASSOCIATION:C1R06.fsa_assembly.RAST.CDS.1415

1398. L glutamate semialdehyde NADP plus oxidoreductaseL glutamyl tRNAGlu forming (C1R06_Kbase.sbml_R_rxn06591_c0)
   H plus + NADPH + L Glutamyl tRNA Glu ⇌ NADP + tRNA Glu + L Glutamate1 semialdehyde  (cytosol_0)
   Note: PROTEIN_ASSOCIATION:C1R06.fsa_assembly.RAST.CDS.129

1399. S 4 Amino 5 oxopentanoate 4 5 aminomutase (C1R06_Kbase.sbml_R_rxn01629_c0)
   5 Aminolevulinate ⇌ L Glutamate1 semialdehyde  (cytosol_0)
   Note: PROTEIN_ASSOCIATION:C1R06.fsa_assembly.RAST.CDS.3233

1400. Adenosine aminohydrolase (C1R06_Kbase.sbml_R_rxn01137_c0)
   H plus + H2O + Adenosine → NH3 + Inosine  (cytosol_0)
   Note: PROTEIN_ASSOCIATION:C1R06.fsa_assembly.RAST.CDS.3890

1401. CMP 3 deoxy D manno oct 2 ulosonate lipid IVA 3 deoxy D manno oct 2 ulosonate transferase (C1R06_Kbase.sbml_R_rxn03182_c0)
   Lipid IVA + CMP KDO ⇌ H plus + CMP + KDO lipid IVA  (cytosol_0)
   Note: PROTEIN_ASSOCIATION:C1R06.fsa_assembly.RAST.CDS.1913

1402. Lysophospholipase L1 2 acylglycerophosphotidate n C14 0 periplasm (C1R06_Kbase.sbml_R_rxn08797_c0)
   H2O + 1 tetradecanoyl sn glycerol 3 phosphate ⇌ H plus + Glycerol 3 phosphate + Myristic acid  (cytosol_0)
   Note: PROTEIN_ASSOCIATION:C1R06.fsa_assembly.RAST.CDS.1981

1403. S adenosyl L methionine carboxy lyase 5 deoxy 5 adenosyl3 aminopropylmethylsulfonium forming (C1R06_Kbase.sbml_R_rxn00127_c0)
   H plus + S Adenosyl L methionine → CO2 + S Adenosylmethioninamine  (cytosol_0)
   Note: PROTEIN_ASSOCIATION:C1R06.fsa_assembly.RAST.CDS.728

1404. ATP dTMP phosphotransferase (C1R06_Kbase.sbml_R_rxn01513_c0)
   H plus + ATP + dTMP ⇌ ADP + dTDP  (cytosol_0)
   Note: PROTEIN_ASSOCIATION:C1R06.fsa_assembly.RAST.CDS.2998

1405. ATP dTDP phosphotransferase (C1R06_Kbase.sbml_R_rxn01512_c0)
   ATP + dTDP ⇌ ADP + TTP  (cytosol_0)
   Note: PROTEIN_ASSOCIATION:C1R06.fsa_assembly.RAST.CDS.3613

1406. NAD kinase dTTP (C1R06_Kbase.sbml_R_rxn10060_c0)
   NAD + TTP → H plus + NADP + dTDP  (cytosol_0)
   Note: PROTEIN_ASSOCIATION:C1R06.fsa_assembly.RAST.CDS.2756

1407. 3R 3 Hydroxybutanoyl acyl carrier protein hydro lyase (C1R06_Kbase.sbml_R_rxn05333_c0)
   R 3 Hydroxydecanoyl acyl carrier protein ⇌ H plus + H2O + 2E Decenoyl acp  (cytosol_0)
   Note: PROTEIN_ASSOCIATION:C1R06.fsa_assembly.RAST.CDS.178

1408. 2 3 Dihydroxy 3 methylbutanoate NADP plus oxidoreductase isomerizing (C1R06_Kbase.sbml_R_rxn02186_c0)
   H plus + NADPH + ALCTT ⇌ NADP + 2 3 Dihydroxy isovalerate  (cytosol_0)
   Note: PROTEIN_ASSOCIATION:C1R06.fsa_assembly.RAST.CDS.2309

1409. 2 3 Dihydroxy 3 methylbutanoate hydro lyase (C1R06_Kbase.sbml_R_rxn00898_c0)
   2 3 Dihydroxy isovalerate → H2O + 3 Methyl 2 oxobutanoate  (cytosol_0)
   Note: PROTEIN_ASSOCIATION:C1R06.fsa_assembly.RAST.CDS.994

1410. acetyl CoA 3 methyl 2 oxobutanoate C acetyltransferase thioester hydrolysing carboxymethyl forming (C1R06_Kbase.sbml_R_rxn00902_c0)
   Acetyl CoA + H2O + 3 Methyl 2 oxobutanoate → H plus + CoA + 2 Isopropylmalate  (cytosol_0)
   Note: PROTEIN_ASSOCIATION:(C1R06.fsa_assembly.RAST.CDS.2305 or C1R06.fsa_assembly.RAST.CDS.4000)

1411. S hydroxyoctanoyl CoA NAD plus oxidoreductase (C1R06_Kbase.sbml_R_rxn03246_c0)
   NAD + S Hydroxyoctanoyl CoA ⇌ H plus + NADH + 3 Oxooctanoyl CoA  (cytosol_0)
   Note: PROTEIN_ASSOCIATION:C1R06.fsa_assembly.RAST.CDS.337

1412. 2 3 4 5 Tetrahydrodipicolinate NADP plus oxidoreductase (C1R06_Kbase.sbml_R_rxn02929_c0)
   NADP + tetrahydrodipicolinate ⇌ H plus + NADPH + Dihydrodipicolinate  (cytosol_0)
   Note: PROTEIN_ASSOCIATION:C1R06.fsa_assembly.RAST.CDS.15

1413. Lysophospholipase L2 2 acylglycerophosphoglycerol n C16 1 (C1R06_Kbase.sbml_R_rxn08849_c0)
   H2O + 2 Acyl sn glycero 3 phosphoglycerol hexadec 9 enoyl ⇌ H plus + hexadecenoate + Glycerophosphoglycerol  (cytosol_0)
   Note: PROTEIN_ASSOCIATION:C1R06.fsa_assembly.RAST.CDS.1981

1414. R03758 (C1R06_Kbase.sbml_R_rxn02666_c0)
   H plus + L 2 Amino acetoacetate → CO2 + Aminoacetone  (cytosol_0)
   Note: PROTEIN_ASSOCIATION:C1R06.fsa_assembly.RAST.CDS.443

1415. aminoacetone oxygen oxidoreductasedeaminating (C1R06_Kbase.sbml_R_rxn01833_c0)
   H2O + O2 + Aminoacetone → NH3 + H2O2 + 2 Oxopropanal  (cytosol_0)
   Note: PROTEIN_ASSOCIATION:C1R06.fsa_assembly.RAST.CDS.367

1416. S Lactoylglutathione methylglyoxal lyase isomerizing (C1R06_Kbase.sbml_R_rxn01834_c0)
   R S Lactoylglutathione ⇌ GSH + 2 Oxopropanal  (cytosol_0)
   Note: PROTEIN_ASSOCIATION:(C1R06.fsa_assembly.RAST.CDS.2123 or C1R06.fsa_assembly.RAST.CDS.1507 or C1R06.fsa_assembly.RAST.CDS.3657)

1417. glutathione hydrogen peroxide oxidoreductase (C1R06_Kbase.sbml_R_rxn00205_c0)
   2 GSH + H2O2 → 2 H2O + Oxidized glutathione  (cytosol_0)
   Note: PROTEIN_ASSOCIATION:Unknown

1418. 5 6 7 8 tetrahydrofolate NADP plus oxidoreductase (C1R06_Kbase.sbml_R_rxn00686_c0)
   NADP + Tetrahydrofolate ⇌ H plus + NADPH + Dihydrofolate  (cytosol_0)
   Note: PROTEIN_ASSOCIATION:(C1R06.fsa_assembly.RAST.CDS.1244 or C1R06.fsa_assembly.RAST.CDS.3547)

1419. 3 oxo glutaryl acp methyl ester reductase (C1R06_Kbase.sbml_R_rxn21857_c0)
   H plus + NADPH + 3 Ketoglutaryl ACP methyl ester ⇌ NADP + 3 Hydroxyglutaryl ACP methyl ester  (cytosol_0)
   Note: PROTEIN_ASSOCIATION:(C1R06.fsa_assembly.RAST.CDS.2993 or C1R06.fsa_assembly.RAST.CDS.3871)

1420. RXN 11477c (C1R06_Kbase.sbml_R_rxn21858_c0)
   3 Hydroxyglutaryl ACP methyl ester → H2O + Enoylglutaryl ACP methyl esters  (cytosol_0)
   Note: PROTEIN_ASSOCIATION:C1R06.fsa_assembly.RAST.CDS.1119

1421. RXN 11478c (C1R06_Kbase.sbml_R_rxn21859_c0)
   H plus + NADPH + Enoylglutaryl ACP methyl esters ⇌ NADP + Glutaryl ACP methyl esters  (cytosol_0)
   Note: PROTEIN_ASSOCIATION:C1R06.fsa_assembly.RAST.CDS.808

1422. RXN 11479c (C1R06_Kbase.sbml_R_rxn21860_c0)
   Malonyl acyl carrierprotein + Glutaryl ACP methyl esters → CO2 + ACP + 3 Ketopimeloyl ACP methyl esters  (cytosol_0)
   Note: PROTEIN_ASSOCIATION:(C1R06.fsa_assembly.RAST.CDS.179 or C1R06.fsa_assembly.RAST.CDS.3886 or C1R06.fsa_assembly.RAST.CDS.3873 or C1R06.fsa_assembly.RAST.CDS.3870)

1423. 3 oxo pimeloyl acp methyl ester reductase (C1R06_Kbase.sbml_R_rxn21861_c0)
   H plus + NADPH + 3 Ketopimeloyl ACP methyl esters ⇌ NADP + 3 hydroxypimeloyl ACP methyl esters  (cytosol_0)
   Note: PROTEIN_ASSOCIATION:(C1R06.fsa_assembly.RAST.CDS.2993 or C1R06.fsa_assembly.RAST.CDS.3871)

1424. RXN 11481c (C1R06_Kbase.sbml_R_rxn21862_c0)
   3 hydroxypimeloyl ACP methyl esters → H2O + Enoylpimeloyl ACP methyl esters  (cytosol_0)
   Note: PROTEIN_ASSOCIATION:C1R06.fsa_assembly.RAST.CDS.1119

1425. RXN 11482c (C1R06_Kbase.sbml_R_rxn21863_c0)
   H plus + NADPH + Enoylpimeloyl ACP methyl esters ⇌ NADP + Pimelyl acyl carrier protein methyl ester  (cytosol_0)
   Note: PROTEIN_ASSOCIATION:C1R06.fsa_assembly.RAST.CDS.808

1426. rxn41896 (C1R06_Kbase.sbml_R_rxn41896_c0)
   H2O + Precursor Z + 2 Thiocarboxylated MPT synthases ⇌ 4 H plus + Molybdopterin + 2 Thi S  (cytosol_0)
   Note: PROTEIN_ASSOCIATION:C1R06.fsa_assembly.RAST.CDS.598

1427. rxn45425 (C1R06_Kbase.sbml_R_rxn45425_c0)
   GTP + S Adenosyl L methionine + Donor H2 ⇌ H plus + L Methionine + 5 Deoxyadenosine + Acceptor + 8S 3 8 cyclo 7 8 dihydroguanosine 5 triphosphate  (cytosol_0)
   Note: PROTEIN_ASSOCIATION:C1R06.fsa_assembly.RAST.CDS.183

1428. 5 Methyltetrahydrofolate L homocysteine S methyltransferase (C1R06_Kbase.sbml_R_rxn00693_c0)
   Homocysteine + 5 Methyltetrahydrofolate ⇌ Tetrahydrofolate + L Methionine  (cytosol_0)
   Note: PROTEIN_ASSOCIATION:C1R06.fsa_assembly.RAST.CDS.583

1429. RXN0 6974c (C1R06_Kbase.sbml_R_rxn12635_c0)
   H2O + Gly Met ⇌ Glycine + L Methionine  (cytosol_0)
   Note: PROTEIN_ASSOCIATION:(C1R06.fsa_assembly.RAST.CDS.1130 or C1R06.fsa_assembly.RAST.CDS.3662 or (C1R06.fsa_assembly.RAST.CDS.3952 or C1R06.fsa_assembly.RAST.CDS.3770) or C1R06.fsa_assembly.RAST.CDS.2761)

1430. RXN0 6987c (C1R06_Kbase.sbml_R_rxn12637_c0)
   H2O + gly asp L ⇌ Glycine + L Aspartate  (cytosol_0)
   Note: PROTEIN_ASSOCIATION:(C1R06.fsa_assembly.RAST.CDS.1130 or C1R06.fsa_assembly.RAST.CDS.3662 or (C1R06.fsa_assembly.RAST.CDS.3952 or C1R06.fsa_assembly.RAST.CDS.3770) or C1R06.fsa_assembly.RAST.CDS.2761)

1431. Gly Phe aminopeptidase (C1R06_Kbase.sbml_R_rxn12846_c0)
   H2O + Gly Phe ⇌ Glycine + L Phenylalanine  (cytosol_0)
   Note: PROTEIN_ASSOCIATION:(C1R06.fsa_assembly.RAST.CDS.1130 or C1R06.fsa_assembly.RAST.CDS.3662 or (C1R06.fsa_assembly.RAST.CDS.3770 or C1R06.fsa_assembly.RAST.CDS.3952) or C1R06.fsa_assembly.RAST.CDS.2761)

1432. glycine oxygen oxidoreductase deaminating (C1R06_Kbase.sbml_R_rxn00269_c0)
   Glycine + H2O + O2 → NH3 + H2O2 + Glyoxalate  (cytosol_0)
   Note: PROTEIN_ASSOCIATION:C1R06.fsa_assembly.RAST.CDS.154